Beta-alanine metabolism in Klebsiella pneumoniae subsp pneumoniae KPNIH22
Subsystem of AGORA2 Klebsiella pneumoniae subsp pneumoniae KPNIH22, a genome-scale metabolic model of Klebsiella pneumoniae subsp pneumoniae KPNIH22, version 2.01. It holds 8 reactions and 29 genes.
Reactions are grouped by the subsystem they have in other AGORA2 strains.

1. Aminobutyraldehyde Dehydrogenase (ABUTD), EC 1.2.1.-, 1.2.1.19, 1.2.1.3
   4-Aminobutanal + H2O + NAD+ => 4-Aminobutanoate + 2 H+ + NADH  (cytoplasm)
   Genes: KPNIH22_RS25770 or WP_002901243.1 or WP_002915818.1 or KPNIH22_RS06345 or WP_004151779.1 or WP_004151810.1 or WP_004151035.1 or KPNIH22_RS05515 or WP_004150814.1 or WP_004152003.1 or WP_004151568.1 or KPNIH22_RS15725 or KPNIH22_RS15755 or KPNIH22_RS11055 or WP_002913227.1 or WP_002920570.1 or KPNIH22_RS12805 or WP_002905425.1 or KPNIH22_RS18750
   Rhea 19108; KEGG R02549; MetaNetX MNXR95191

2. 4-Aminobutyraldehyde:nad[c]+ oxidoreductase (ABUTR), EC 1.2.1.3
   4-Aminobutanal + H2O + NADP+ <=> 4-Aminobutanoate + 2 H+ + NADPH  (cytoplasm)
   Genes: WP_004151035.1 or WP_004151779.1 or WP_004151810.1 or WP_004150814.1 or WP_004152003.1 or KPNIH22_RS05515 or WP_004151568.1 or WP_002901243.1 or KPNIH22_RS25770 or WP_002915818.1 or KPNIH22_RS06345
   MetaNetX MNXR14923

3. Aspartate 1-Decarboxylase (ASP1DC), EC 4.1.1.11, 4.1.1.15
   L-aspartate + H+ => beta-alanine + CO2  (cytoplasm)
   Genes: 1168063.3.3555.peg
   Rhea 19500; KEGG R00489; MetaNetX MNXR96077

4. beta-Alanyl-N(pai)-methyl-L-histidine hydrolase (BAMHH)
   Anserine + H2O <=> 3-Methylhistidine + beta-alanine  (cytoplasm)
   Genes: WP_004152060.1

5. N-(D-1-carboxyethyl)-beta-alanine:NAD+ oxidoreductase(beta-alanine-forming) (CEBALAOR)
   beta-Alanopine + H2O + NAD+ <=> beta-alanine + H+ + NADH + Pyruvate  (cytoplasm)
   Genes: WP_002888320.1 or KPNIH22_RS00220 or KPNIH22_RS24605 or WP_002894255.1

6. N-Acetyl-beta-alanine amidohydrolase (NABALAAH)
   H2O + N-Acetyl-beta-alanine <=> Acetate + beta-alanine  (cytoplasm)
   Genes: WP_002894747.1 or KPNIH22_RS23000

7. beta-Alanyl-CoA cmmonia-lyase (BACOAAL)
   beta-Alanyl-CoA <=> H+ + Ammonium + acryloyl-CoA(4-)  (cytoplasm)
   Genes: WP_004146283.1 or KPNIH22_RS11435

8. Beta-Aminopropion Aldehyde:NAD+ Oxidoreductase (BAMPPALDOX)
   beta-Aminopropion aldehyde + H2O + NAD+ => beta-alanine + 2 H+ + NADH  (cytoplasm)
   Genes: WP_004151810.1 or WP_004151779.1 or WP_004151035.1 or KPNIH22_RS05515 or WP_004152003.1 or WP_004150814.1 or WP_004151568.1 or KPNIH22_RS25770 or WP_002901243.1 or WP_002915818.1 or KPNIH22_RS06345 or KPNIH22_RS18750
   MetaNetX MNXR95891

Genes: KPNIH22_RS25770, WP_002901243.1, WP_002915818.1, KPNIH22_RS06345, WP_004151779.1, WP_004151810.1, WP_004151035.1, KPNIH22_RS05515, WP_004150814.1, WP_004152003.1, WP_004151568.1, KPNIH22_RS15725, KPNIH22_RS15755, KPNIH22_RS11055, WP_002913227.1, WP_002920570.1, KPNIH22_RS12805, WP_002905425.1, KPNIH22_RS18750, 1168063.3.3555.peg, WP_004146283.1, KPNIH22_RS11435, WP_004152060.1, WP_002888320.1, KPNIH22_RS00220, KPNIH22_RS24605, WP_002894255.1, WP_002894747.1, KPNIH22_RS23000